Pathway: Vitamin B6 metabolism - Brucella abortus NCTC 10505
KEGG pathway babc00750
Organism: Brucella abortus NCTC 10505 (Prokaryotes > Bacteria > Alphaproteobacteria > Brucella)
Genes are placed on KEGG's reference pathway by orthology. The organism may not use every step.
Class: Metabolism > Metabolism of cofactors and vitamins

Pyridoxal phosphate biosynthesis, erythrose-4P => pyridoxal-P (module M00124, partly present):
(1) D-Erythrose 4-phosphate <=> 4-Phospho-D-erythronate. Reaction R01825. No gene is listed for this step.
(2) 4-Phospho-D-erythronate <=> 2-Oxo-3-hydroxy-4-phosphobutanoate. Reaction R04210. No gene is listed for this step.
(3) 2-Oxo-3-hydroxy-4-phosphobutanoate <=> O-Phospho-4-hydroxy-L-threonine. O-Phospho-4-hydroxy-L-threonine + 2-Oxoglutarate <=> 2-Oxo-3-hydroxy-4-phosphobutanoate + L-Glutamate (R05085, EC 2.6.1.52). Catalysed by phosphoserine aminotransferase: DO78_1557.
(4) O-Phospho-4-hydroxy-L-threonine => 2-Amino-3-oxo-4-phosphonooxybutyrate. O-Phospho-4-hydroxy-L-threonine + NAD+ <=> 2-Amino-3-oxo-4-phosphonooxybutyrate + NADH + H+ (R05681, EC 1.1.1.262). Catalysed by 4-hydroxythreonine-4-phosphate dehydrogenase: pdxA (DO78_608).
(5) 2-Amino-3-oxo-4-phosphonooxybutyrate => 3-Amino-2-oxopropyl phosphate. 2-Amino-3-oxo-4-phosphonooxybutyrate <=> 3-Amino-2-oxopropyl phosphate + CO2 (R07406, EC 1.1.1.262). Catalysed by 4-hydroxythreonine-4-phosphate dehydrogenase: pdxA.
(6) 3-Amino-2-oxopropyl phosphate => Pyridoxine phosphate. 3-Amino-2-oxopropyl phosphate + 1-Deoxy-D-xylulose 5-phosphate <=> Pyridoxine phosphate + Orthophosphate + 2 H2O (R05838, EC 2.6.99.2). Catalysed by pyridoxine 5-phosphate synthase: pdxJ (DO78_1276).
(7) Pyridoxine phosphate => Pyridoxal phosphate. Pyridoxine phosphate + Oxygen <=> Hydrogen peroxide + Pyridoxal phosphate (R00278, EC 1.4.3.5). Catalysed by pyridoxamine 5'-phosphate oxidase: pdxH (DO78_360).

Further reactions:
* O-Phospho-4-hydroxy-L-threonine => 4-Hydroxy-L-threonine. O-Phospho-4-hydroxy-L-threonine + H2O <=> 4-Hydroxy-L-threonine + Orthophosphate (R05086, EC 4.2.3.1). Catalysed by threonine synthase: thrC (DO78_423).
* Pyridoxal => Pyridoxal phosphate. ATP + Pyridoxal <=> ADP + Pyridoxal phosphate (R00174, EC 2.7.1.35). Catalysed by pyridoxine kinase: DO78_1680.
* Pyridoxine <=> Pyridoxal. Pyridoxine + Oxygen <=> Pyridoxal + Hydrogen peroxide (R01711, EC 1.4.3.5). Catalysed by pyridoxamine 5'-phosphate oxidase: pdxH.
* Pyridoxine => Pyridoxine phosphate. ATP + Pyridoxine <=> ADP + Pyridoxine phosphate (R01909, EC 2.7.1.35). Catalysed by pyridoxine kinase: DO78_1680.
* Pyridoxamine phosphate => Pyridoxal phosphate. Pyridoxamine phosphate + H2O + Oxygen <=> Pyridoxal phosphate + Ammonia + Hydrogen peroxide (R00277, EC 1.4.3.5). Catalysed by pyridoxamine 5'-phosphate oxidase: pdxH.
* Pyridoxamine <=> Pyridoxal. Pyridoxamine + H2O + Oxygen <=> Pyridoxal + Ammonia + Hydrogen peroxide (R01710, EC 1.4.3.5). Catalysed by pyridoxamine 5'-phosphate oxidase: pdxH.
* Pyridoxamine => Pyridoxamine phosphate. ATP + Pyridoxamine <=> ADP + Pyridoxamine phosphate (R02493, EC 2.7.1.35). Catalysed by pyridoxine kinase: DO78_1680.
